KBase model GCF_000006945.2: Ubiquinone and other terpenoid-quinone biosynthesis
Organism: Salmonella enterica subsp. enterica serovar Typhimurium str. LT2
17 reactions and 18 genes.
The model file names no subsystems; reactions are grouped by the subsystem or pathway that their identifiers have in BiGG, VMH, KEGG or MetaCyc, so a group may be only a fragment of its pathway.

1. L-Tyrosine:2-oxoglutarate aminotransferase (rxn00527_c0), EC 2.6.1.1, 2.6.1.5, 2.6.1.57
   2-Oxoglutarate + L-Tyrosine <=> L-Glutamate + p-hydroxyphenylpyruvate  (cytosol)
   Genes: aspC or tyrB or hisC

2. chorismate pyruvate-lyase (4-hydroxybenzoate-forming) (rxn00966_c0), EC 4.1.3.40
   Chorismate => Pyruvate + 4-Hydroxybenzoate  (cytosol)
   Genes: ubiC

3. solanesyl-diphosphate:4-hydroxybenzoate nonaprenyltransferase (rxn05034_c0), EC 2.5.1.39
   4-Hydroxybenzoate + Solanesyl diphosphate <=> PPi + H+ + Nonaprenyl-4-hydroxybenzoate  (cytosol)
   Genes: ubiA

4. all-trans-octaprenyl-diphosphate:4-hydroxybenzoate 3-octaprenyltransferase (rxn03893_c0), EC 2.5.1.-, 2.5.1.39
   4-Hydroxybenzoate + Farnesylfarnesylgeraniol => PPi + H+ + 3-Octaprenyl-4-hydroxybenzoate  (cytosol)
   Genes: ubiA

5. 3-octaprenyl-4-hydroxybenzoate carboxy-lyase (rxn03393_c0), EC 4.1.1.-
   H+ + 3-Octaprenyl-4-hydroxybenzoate => CO2 + 2-Octaprenylphenol  (cytosol)
   Genes: yigC or STM2921 or ubiX

6. rxn03394 (rxn03394_c0), EC 1.14.13.-
   NADPH + O2 + H+ + 2-Octaprenylphenol => H2O + NADP + 2-Octaprenyl-6-hydroxyphenol  (cytosol)
   Genes: aarF

7. S-adenosyl-L-methionine:3-(all-trans-octaprenyl)benzene-1,2-diol 2-O-methyltransferase (rxn03395_c0), EC 2.1.1.222
   S-Adenosyl-L-methionine + 2-Octaprenyl-6-hydroxyphenol <=> S-Adenosyl-homocysteine + H+ + 2-Octaprenyl-6-methoxyphenol  (cytosol)
   Genes: ubiG

8. 3-demethylubiquinone-9 3-o-methyltransferase (rxn11946_c0), EC 2.1.1.64
   S-Adenosyl-L-methionine + 2-Octaprenyl-3-methyl-5-hydroxy-6-methoxy-1,4-benzoquinone <=> S-Adenosyl-homocysteine + H+ + Ubiquinone-8  (cytosol)
   Genes: ubiG

9. Chorismate hydroxymutase (rxn01258_c0), EC 5.4.4.2, 5.4.99.6
   Chorismate <=> Isochorismate  (cytosol)
   Genes: menF or entC or menF

10. 2-succinyl-5-enolpyruvyl-6-hydroxy-3-cyclohexene-1-carboxylate synthase (rxn11702_c0), EC 2.2.1.9
   2-Oxoglutarate + H+ + Isochorismate => CO2 + 2-Succinyl-5-enolpyruvyl-6-hydroxy-3-cyclohexene-1-carboxylate  (cytosol)
   Genes: menD

11. 2-succinyl-6-hydroxy-2,4-cyclohexadiene-1-carboxylate synthase (rxn11703_c0), EC 4.2.99.20
   2-Succinyl-5-enolpyruvyl-6-hydroxy-3-cyclohexene-1-carboxylate => Pyruvate + SHCHC  (cytosol)
   Genes: yfbB

12. (1R,6R)-6-hydroxy-2-succinylcyclohexa-2,4-diene-1-carboxylate hydrolyase (2-succinylbenzoate-forming) (rxn02832_c0), EC 4.2.1.113
   SHCHC => H2O + Succinylbenzoate  (cytosol)
   Genes: menC

13. O-Succinylbenzoate:CoA ligase (AMP-forming) (rxn02831_c0), EC 6.2.1.26
   ATP + CoA + Succinylbenzoate => PPi + AMP + H+ + Succinylbenzoyl-CoA  (cytosol)
   Genes: menE

14. O-Succinylbenzoyl-CoA 1,4-dihydroxy-2-naphthoate-lyase (rxn02898_c0), EC 4.1.3.36
   Succinylbenzoyl-CoA => CoA + 1-4-Dihydroxy-2-naphthoate  (cytosol)
   Genes: menB

15. 4-(2-carboxyphenyl)-4-oxobutanoyl-CoA dehydratase (cyclizing) (rxn05024_c0), EC 4.1.3.36
   H+ + Succinylbenzoyl-CoA => H2O + 1,4-Dihydroxy-2-naphthoyl-CoA  (cytosol)
   Genes: menB

16. rxn03397_c0, EC 2.1.1.201
   S-Adenosyl-L-methionine + 2-Octaprenyl-6-methoxy-1,4-benzoquinone => S-Adenosyl-homocysteine + H+ + 2-Octaprenyl-3-methyl-6-methoxy-1,4-benzoquinone  (cytosol)

17. 2-Octaprenyl-3-methyl-6-methoxy-1,4-benzoquinone ,NADPH2:oxygen oxidoreductase (rxn04139_c0), EC 1.14.13.-
   NADPH + O2 + H+ + 2-Octaprenyl-3-methyl-6-methoxy-1,4-benzoquinone => H2O + NADP + 2-Octaprenyl-3-methyl-5-hydroxy-6-methoxy-1,4-benzoquinone  (cytosol)
   Genes: ubiF

Genes: menB, ubiG, ubiA, yfbB, aspC, tyrB, hisC, ubiC, ubiF, yigC, STM2921, ubiX, menD, aarF, menE, menF, entC, menC